A KEGG organism pathway
Organism: Xylella fastidiosa M23 (Prokaryotes > Bacteria > other Gammaproteobacteria > Xylella)
Genes are placed on KEGG's reference pathway by orthology. The organism may not use every step.

Reaction sequence 1 (genes listed for only part of it)
1) UDP-N-acetyl-alpha-D-glucosamine => UDP-3-O-(3-hydroxytetradecanoyl)-N-acetylglucosamine. (3R)-3-Hydroxytetradecanoyl-[acyl-carrier protein] + UDP-N-acetyl-alpha-D-glucosamine <=> Acyl-carrier protein + UDP-3-O-(3-hydroxytetradecanoyl)-N-acetylglucosamine (R04567, EC 2.3.1.129). Catalysed by UDP-N-acetylglucosamine acyltransferase: XfasM23_0319.
2) UDP-3-O-(3-hydroxytetradecanoyl)-N-acetylglucosamine => UDP-3-O-(3-hydroxytetradecanoyl)-D-glucosamine. UDP-3-O-(3-hydroxytetradecanoyl)-N-acetylglucosamine + H2O <=> UDP-3-O-(3-hydroxytetradecanoyl)-D-glucosamine + Acetate (R04587, EC 3.5.1.108). Catalysed by UDP-3-O-[3-hydroxymyristoyl] N-acetylglucosamine deacetylase: XfasM23_1962.
3) UDP-3-O-(3-hydroxytetradecanoyl)-D-glucosamine => UDP-2,3-bis(3-hydroxytetradecanoyl)glucosamine. UDP-3-O-(3-hydroxytetradecanoyl)-D-glucosamine + (3R)-3-Hydroxytetradecanoyl-[acyl-carrier protein] <=> UDP-2,3-bis(3-hydroxytetradecanoyl)glucosamine + Acyl-carrier protein (R04550, EC 2.3.1.191). Catalysed by UDP-3-O-[3-hydroxymyristoyl] glucosamine N-acyltransferase: XfasM23_0321.
4) UDP-2,3-bis(3-hydroxytetradecanoyl)glucosamine => Lipid X. UDP-2,3-bis(3-hydroxytetradecanoyl)glucosamine + H2O <=> UMP + Lipid X (R04549, EC 3.6.1.54). Catalysed by UDP-2,3-diacylglucosamine hydrolase: XfasM23_2070.
5) UDP-2,3-bis(3-hydroxytetradecanoyl)glucosamine + Lipid X => Lipid A disaccharide. UDP-2,3-bis(3-hydroxytetradecanoyl)glucosamine + Lipid X <=> UDP + Lipid A disaccharide (R04606, EC 2.4.1.182). Catalysed by lipid-A-disaccharide synthase: XfasM23_0318.
6) Lipid A disaccharide => 2,3,2'3'-Tetrakis(3-hydroxytetradecanoyl)-D-glucosaminyl-1,6-beta-D-glucosamine 1,4'-bisphosphate. ATP + Lipid A disaccharide <=> ADP + 2,3,2'3'-Tetrakis(3-hydroxytetradecanoyl)-D-glucosaminyl-1,6-beta-D-glucosamine 1,4'-bisphosphate (R04657, EC 2.7.1.130). Catalysed by tetraacyldisaccharide 4'-kinase: XfasM23_0354.
7) 2,3,2'3'-Tetrakis(3-hydroxytetradecanoyl)-D-glucosaminyl-1,6-beta-D-glucosamine 1,4'-bisphosphate => 3-Deoxy-D-manno-octulosonyl-lipid IV(A). 2,3,2'3'-Tetrakis(3-hydroxytetradecanoyl)-D-glucosaminyl-1,6-beta-D-glucosamine 1,4'-bisphosphate + CMP-3-deoxy-D-manno-octulosonate <=> 3-Deoxy-D-manno-octulosonyl-lipid IV(A) + CMP (R04658, EC 2.4.99.12). Catalysed by 3-deoxy-D-manno-octulosonic-acid transferase: XfasM23_0071.
8) 3-Deoxy-D-manno-octulosonyl-lipid IV(A) => KDO2-lipid IVA. 3-Deoxy-D-manno-octulosonyl-lipid IV(A) + CMP-3-deoxy-D-manno-octulosonate <=> KDO2-lipid IVA + CMP (R05074, EC 2.4.99.13). Catalysed by 3-deoxy-D-manno-octulosonic-acid transferase: XfasM23_0071.
9) KDO2-lipid IVA => Lauroyl-KDO2-lipid IV(A). Dodecanoyl-[acyl-carrier protein] + KDO2-lipid IVA <=> Lauroyl-KDO2-lipid IV(A) + Acyl-carrier protein (R05146, EC 2.3.1.241). Catalysed by Kdo2-lipid IVA lauroyltransferase/acyltransferase: XfasM23_0070, XfasM23_0622.
10) Lauroyl-KDO2-lipid IV(A) => KDO2-lipid A. Reaction R05075. No gene is listed for this step.

Further reactions
* 1-Dephospho-KDO2-lipid A => 1-PEtN-KDO2-lipid A. Phosphatidylethanolamine + 1-Dephospho-KDO2-lipid A <=> Diacylglycerol + 1-PEtN-KDO2-lipid A (R12202, EC 2.7.8.43). Catalysed by lipid A ethanolaminephosphotransferase: XfasM23_1783.
* 3-Deoxy-D-manno-octulosonyl-lipid IV(A) => 4-O-Phospho-alpha-Kdo-(2->6)-lipid IVA. 3-Deoxy-D-manno-octulosonyl-lipid IV(A) + ATP <=> 4-O-Phospho-alpha-Kdo-(2->6)-lipid IVA + ADP (R09767, EC 2.7.1.166). Catalysed by 3-deoxy-D-manno-octulosonic acid kinase: XfasM23_1292.
* KDO2-lipid A => KDO2-lipid A 1-(2-aminoethyl diphosphate). Phosphatidylethanolamine + KDO2-lipid A <=> Diacylglycerol + KDO2-lipid A 1-(2-aminoethyl diphosphate) (R11555, EC 2.7.8.43). Catalysed by lipid A ethanolaminephosphotransferase: XfasM23_1783.
* KDO2-lipid A 1-(2-aminoethyl diphosphate) => KDO2-lipid A 1,4'-bis(2-aminoethyl diphosphate). Phosphatidylethanolamine + KDO2-lipid A 1-(2-aminoethyl diphosphate) <=> Diacylglycerol + KDO2-lipid A 1,4'-bis(2-aminoethyl diphosphate) (R11557, EC 2.7.8.43). Catalysed by lipid A ethanolaminephosphotransferase: XfasM23_1783.
* KDO2-lipid A => (S)-2-Hydroxymyristate-modified lipid A. KDO2-lipid A + 2-Oxoglutarate + Oxygen <=> (S)-2-Hydroxymyristate-modified lipid A + Succinate + CO2 (R12210, EC 1.14.11.-). Catalysed by beta-hydroxylase: XfasM23_0821.
* Octadecanoyl-[acyl-carrier protein] + H. pylori KDO2-lipid IVA <=> Stearoyl-KDO2-lipid IVA + Acyl-carrier protein (R12193, EC 2.3.1.-). Catalysed by Kdo2-lipid IVA lauroyltransferase/acyltransferase: XfasM23_0070, XfasM23_0622.
* 3-Deoxy-D-manno-octulosonyl-lipid IV(A) + CMP-3-deoxy-D-manno-octulosonate <=> Di[3-deoxy-D-manno-octulosonyl]-lipid IV(A) + CMP (R06285, EC 2.4.99.13). Catalysed by 3-deoxy-D-manno-octulosonic-acid transferase: XfasM23_0071.

Compounds on the reference map, across all species
UDP-N-acetyl-alpha-D-glucosamine; D-Ribulose 5-phosphate; Acyl-carrier protein; D-Arabinose 5-phosphate; 3-Deoxy-D-manno-octulosonate; CMP-3-deoxy-D-manno-octulosonate; 3-Deoxy-D-manno-octulosonate 8-phosphate; UDP-2,3-bis(3-hydroxytetradecanoyl)glucosamine; UDP-3-O-(3-hydroxytetradecanoyl)-N-acetylglucosamine; Lipid X; 2,3,2'3'-Tetrakis(3-hydroxytetradecanoyl)-D-glucosaminyl-1,6-beta-D-glucosamine 1,4'-bisphosphate; Lipid A disaccharide; Dodecanoyl-[acyl-carrier protein]; Sedoheptulose 7-phosphate; Tetradecanoyl-[acp]; UDP-3-O-(3-hydroxytetradecanoyl)-D-glucosamine; 3-Deoxy-D-manno-octulosonyl-lipid IV(A); KDO2-lipid IVA; KDO2-lipid A; Lauroyl-KDO2-lipid IV(A); ADP-D-glycero-beta-D-manno-heptose; ADP-L-glycero-beta-D-manno-heptose; D-glycero-beta-D-manno-Heptose 7-phosphate; D-glycero-beta-D-manno-Heptose 1-phosphate; D-glycero-beta-D-manno-Heptose 1,7-bisphosphate; 4-O-Phospho-alpha-Kdo-(2->6)-lipid IVA; D-glycero-alpha-D-manno-Heptose 7-phosphate; D-glycero-alpha-D-manno-Heptose 1,7-bisphosphate; D-glycero-alpha-D-manno-Heptose 1-phosphate; GDP-D-glycero-alpha-D-manno-heptose

This pathway is Lipopolysaccharide biosynthesis - Xylella fastidiosa M23.
KEGG pathway xfn00540
Class: Metabolism > Glycan biosynthesis and metabolism

Lipopolysaccharide (LPS) is the major component of the outer membrane of Gram-negative bacteria consisting of three domains: a hydrophobic anchor called lipid A, a non-repeating core oligosaccharide (OS) and a repetitive glycan polymer called O-antigen or O-polysaccharide (O-PS). The enzymes for the biosynthesis of lipid A are well conserved among Gram-negative bacterial species. The core OS connecting lipid A with O-antigen is divided into inner and outer parts. Five core types, K-12 and R1-R4, are identified in Escherichia coli, with the common inner part composed of Kdo (ketodeoxyoctulosonic acid) and Hep (heptose) residues and the outer part made of various sugar residues. O-antigen is the most variable part used for serotyping of pathogenic Escherichia coli, where about 170 types are known. All three domains are involved in toxicity, pathogenicity, antimicrobial resistance and other activities.
